One subsystem of Lactobacillus plantarum strain FBR4 (Tjmoutinho/Lactobacillus), a genome-scale metabolic model of Lactiplantibacillus plantarum: 105 reactions and 114 genes.
The model file names no subsystems; reactions are grouped by the subsystem or pathway that their identifiers have in BiGG, VMH, KEGG or MetaCyc, so a group may be only a fragment of its pathway.

1. hydrogenase (ubiquinone-8: 2 protons), EC 1.18.99.1
   2 H+ [cytosol] + H2 [cytosol] + Ubiquinone-8 [cytosol] -> 2 H+ [extracellular] + Ubiquinol-8 [cytosol]
   Genes: 1590_._197_._peg_._422

2. L-methionine R-oxide transport via ABC system
   H2O [cytosol] + ATP [cytosol] + L-methionine R-oxide [extracellular] -> ADP [cytosol] + Phosphate [cytosol] + H+ [cytosol] + L-methionine R-oxide [cytosol]
   Genes: (1590_._197_._peg_._2076 or 1590_._197_._peg_._91) and (1590_._197_._peg_._2077 or 1590_._197_._peg_._92)

3. Lead (Pb+2) ABC transporter
   H2O [cytosol] + ATP [cytosol] + Pb [cytosol] -> ADP [cytosol] + Phosphate [cytosol] + H+ [cytosol] + Pb [extracellular]
   Genes: 1590_._197_._peg_._1140 or 1590_._197_._peg_._1171 or 1590_._197_._peg_._599

4. glycine transport in/out via proton symport, EC 2.A.3.1.-
   Glycine [extracellular] + H+ [extracellular] <-> Glycine [cytosol] + H+ [cytosol]
   Genes: 1590_._197_._peg_._1150 or 1590_._197_._peg_._151 or 1590_._197_._peg_._905

5. oligopeptide-transporting ATPase, EC 3.6.3.23, 3.A.1.5.-
   H2O [cytosol] + ATP [cytosol] + L-alanylglycine [extracellular] -> ADP [cytosol] + Phosphate [cytosol] + H+ [cytosol] + L-alanylglycine [cytosol]
   Genes: 1590_._197_._peg_._1688 or 1590_._197_._peg_._1686 or 1590_._197_._peg_._1687 or (1590_._197_._peg_._1005 or 1590_._197_._peg_._1006 or 1590_._197_._peg_._1302 or 1590_._197_._peg_._1323 or 1590_._197_._peg_._1684 or 1590_._197_._peg_._2786 or 1590_._197_._peg_._3205)

6. Dipeptide transport via ABC system (ala-thr), EC 3.A.1.5.-
   H2O [cytosol] + ATP [cytosol] + ala-L-Thr-L [extracellular] -> ADP [cytosol] + Phosphate [cytosol] + H+ [cytosol] + ala-L-Thr-L [cytosol]
   Genes: 1590_._197_._peg_._1688 or 1590_._197_._peg_._1686 or 1590_._197_._peg_._1687 or (1590_._197_._peg_._1005 or 1590_._197_._peg_._1006 or 1590_._197_._peg_._1302 or 1590_._197_._peg_._1323 or 1590_._197_._peg_._1684 or 1590_._197_._peg_._2786 or 1590_._197_._peg_._3205)

7. Dipeptide transport via ABC system (ala-glu), EC 3.A.1.5.-
   H2O [cytosol] + ATP [cytosol] + ala-L-glu-L [extracellular] -> ADP [cytosol] + Phosphate [cytosol] + H+ [cytosol] + ala-L-glu-L [cytosol]
   Genes: 1590_._197_._peg_._1688 or 1590_._197_._peg_._1686 or 1590_._197_._peg_._1687 or (1590_._197_._peg_._1005 or 1590_._197_._peg_._1006 or 1590_._197_._peg_._1302 or 1590_._197_._peg_._1323 or 1590_._197_._peg_._1684 or 1590_._197_._peg_._2786 or 1590_._197_._peg_._3205)

8. salicin transport via PEP:Pyr PTS
   Phosphoenolpyruvate [cytosol] + Salicin [extracellular] <-> Pyruvate [cytosol] + Salicin-6P [cytosol]
   Genes: (1590_._197_._peg_._1216 or 1590_._197_._peg_._1220 or 1590_._197_._peg_._1847 or 1590_._197_._peg_._2986) and (1590_._197_._peg_._1216 or 1590_._197_._peg_._1220 or 1590_._197_._peg_._2986) and (1590_._197_._peg_._1216 or 1590_._197_._peg_._1220 or 1590_._197_._peg_._2986) and 1590_._197_._peg_._1694

9. D-glucosamine transport via PEP:Pyr PTS
   Phosphoenolpyruvate [cytosol] + GLUM [extracellular] <-> Pyruvate [cytosol] + D-Glucosamine phosphate [cytosol]
   Genes: 1590_._197_._peg_._1694

10. D-fructose transport via PEP:Pyr PTS
   Phosphoenolpyruvate [cytosol] + D-Fructose [extracellular] <-> Pyruvate [cytosol] + D-fructose-1-phosphate [cytosol]
   Genes: 1590_._197_._peg_._1694 and 1590_._197_._peg_._843 and 1590_._197_._peg_._843 and 1590_._197_._peg_._843

11. mannitol transport via PEP:Pyr PTS
   Phosphoenolpyruvate [cytosol] + D-Mannitol [extracellular] <-> Pyruvate [cytosol] + D-mannitol-1-phosphate [cytosol]
   Genes: 1590_._197_._peg_._1694 and 1590_._197_._peg_._975 and 1590_._197_._peg_._977 and 1590_._197_._peg_._977

12. maltose transport via PEP:Pyr PTS
   Phosphoenolpyruvate [cytosol] + Maltose [extracellular] <-> Pyruvate [cytosol] + maltose-6-phosphate [cytosol]
   Genes: 1590_._197_._peg_._1694

13. sucrose transport via PEP:Pyr PTS
   Phosphoenolpyruvate [cytosol] + Sucrose [extracellular] <-> Pyruvate [cytosol] + 6-Phosphosucrose [cytosol]
   Genes: (1590_._197_._peg_._2662 or 1590_._197_._peg_._2663 or 1590_._197_._peg_._2804) and (1590_._197_._peg_._2662 or 1590_._197_._peg_._2663 or 1590_._197_._peg_._2804) and 1590_._197_._peg_._1694

14. Galactitol transport via PEP:Pyr PTS
   Phosphoenolpyruvate [cytosol] + Dulcose [extracellular] <-> Pyruvate [cytosol] + Galactitol 1-phosphate [cytosol]
   Genes: 1590_._197_._peg_._1238 and 1590_._197_._peg_._1239 and 1590_._197_._peg_._1694

15. N-Acetyl-D-glucosamine transport via PEP:Pyr PTS
   Phosphoenolpyruvate [cytosol] + N-Acetyl-D-glucosamine [extracellular] <-> Pyruvate [cytosol] + N-Acetyl-D-glucosamine 6-phosphate [cytosol]
   Genes: (1590_._197_._peg_._1411 or 1590_._197_._peg_._2231) and (1590_._197_._peg_._1411 or 1590_._197_._peg_._2231) and 1590_._197_._peg_._1694

16. arbutin transport via PEP:Pyr PTS
   Phosphoenolpyruvate [cytosol] + Ursin [extracellular] <-> Pyruvate [cytosol] + Arbutin-6P [cytosol]
   Genes: (1590_._197_._peg_._1216 or 1590_._197_._peg_._1220 or 1590_._197_._peg_._1847 or 1590_._197_._peg_._2986) and (1590_._197_._peg_._1216 or 1590_._197_._peg_._1220 or 1590_._197_._peg_._2986) and (1590_._197_._peg_._1216 or 1590_._197_._peg_._1220 or 1590_._197_._peg_._2986) and 1590_._197_._peg_._1694

17. D-sorbitol transport via PEP:Pyr PTS
   Phosphoenolpyruvate [cytosol] + Sorbitol [extracellular] <-> Pyruvate [cytosol] + Sorbitol 6-phosphate [cytosol]
   Genes: 1590_._197_._peg_._1270 and 1590_._197_._peg_._1272 and 1590_._197_._peg_._1694

18. D-mannose transport via PEP:Pyr PTS
   Phosphoenolpyruvate [cytosol] + D-Mannose [extracellular] <-> Pyruvate [cytosol] + D-mannose-6-phosphate [cytosol]
   Genes: 1590_._197_._peg_._3068 or ((1590_._197_._peg_._3064 or 1590_._197_._peg_._3065 or 1590_._197_._peg_._3070) and (1590_._197_._peg_._3064 or 1590_._197_._peg_._3065 or 1590_._197_._peg_._3070) and 1590_._197_._peg_._1694 and 1590_._197_._peg_._3069)

19. D-glucose transport via PEP:Pyr PTS
   D-Glucose [extracellular] + Phosphoenolpyruvate [cytosol] <-> Pyruvate [cytosol] + D-glucose-6-phosphate [cytosol]
   Genes: 1590_._197_._peg_._1694

20. trehalose transport via PEP:Pyr PTS
   Phosphoenolpyruvate [cytosol] + TRHL [extracellular] <-> Pyruvate [cytosol] + Trehalose 6-phosphate [cytosol]
   Genes: (1590_._197_._peg_._2643 or 1590_._197_._peg_._955 or 1590_._197_._peg_._956) and (1590_._197_._peg_._2643 or 1590_._197_._peg_._955 or 1590_._197_._peg_._956) and 1590_._197_._peg_._1694

21. cellobiose transport via PEP:Pyr PTS
   Phosphoenolpyruvate [cytosol] + CELB [extracellular] <-> Pyruvate [cytosol] + cellobiose 6-phoshate [cytosol]
   Genes: ((1590_._197_._peg_._1211 or 1590_._197_._peg_._1848 or 1590_._197_._peg_._2373 or 1590_._197_._peg_._2557 or 1590_._197_._peg_._399 or 1590_._197_._peg_._527 or 1590_._197_._peg_._936) and (1590_._197_._peg_._1846 or 1590_._197_._peg_._779)) or (1590_._197_._peg_._1847 or 1590_._197_._peg_._2558 or 1590_._197_._peg_._780)

22. Cadmium-translocating P-type ATPase, EC 3.6.3.3, 3.6.3.46, 3.A.3.-.-
   H2O [cytosol] + ATP [cytosol] + Cd2+ [cytosol] -> ADP [cytosol] + Phosphate [cytosol] + H+ [cytosol] + Cd2+ [extracellular]
   Genes: 1590_._197_._peg_._1140 or 1590_._197_._peg_._1171 or 1590_._197_._peg_._599

23. ATP phosphohydrolase (glycerol-3-phosphate-importing), EC 3.6.3.20, 7.6.2.j
   H2O [cytosol] + ATP [cytosol] + Glycerol-3-phosphate [extracellular] -> ADP [cytosol] + Phosphate [cytosol] + H+ [cytosol] + Glycerol-3-phosphate [cytosol]
   Genes: 1590_._197_._peg_._1794 or 1590_._197_._peg_._1793

24. H2Ot5
   H2O [cytosol] -> H2O [extracellular]

25. Na+/glutamate symport
   L-Glutamate [extracellular] + Na+ [extracellular] <-> L-Glutamate [cytosol] + Na+ [cytosol]
   Genes: 1590_._197_._peg_._2308

26. oligopeptide-transporting ATPase, EC 3.6.3.23, 3.A.1.5.-
   H2O [cytosol] + ATP [cytosol] + Cys-Gly [extracellular] -> ADP [cytosol] + Phosphate [cytosol] + H+ [cytosol] + Cys-Gly [cytosol]
   Genes: 1590_._197_._peg_._1688 or 1590_._197_._peg_._1686 or 1590_._197_._peg_._1687 or (1590_._197_._peg_._1005 or 1590_._197_._peg_._1006 or 1590_._197_._peg_._1302 or 1590_._197_._peg_._1323 or 1590_._197_._peg_._1684 or 1590_._197_._peg_._2786 or 1590_._197_._peg_._3205)

27. D-gluconate transport via proton symport, reversible
   H+ [extracellular] + GLCN [extracellular] <-> H+ [cytosol] + GLCN [cytosol]
   Genes: 1590_._197_._peg_._2146

28. Ammonia transport via diffusion
   NH3 [extracellular] <-> NH3 [cytosol]
   Genes: 1590_._197_._peg_._1558

29. iron (II) transport via ABC system
   H2O [cytosol] + ATP [cytosol] + Fe2+ [extracellular] -> ADP [cytosol] + Phosphate [cytosol] + H+ [cytosol] + Fe2+ [cytosol]
   Genes: 1590_._197_._peg_._1908

30. oligopeptide-transporting ATPase, EC 3.6.3.23, 3.A.1.5.-
   H2O [cytosol] + ATP [cytosol] + Gly-Met [extracellular] -> ADP [cytosol] + Phosphate [cytosol] + H+ [cytosol] + Gly-Met [cytosol]
   Genes: 1590_._197_._peg_._1688 or 1590_._197_._peg_._1686 or 1590_._197_._peg_._1687 or (1590_._197_._peg_._1005 or 1590_._197_._peg_._1006 or 1590_._197_._peg_._1302 or 1590_._197_._peg_._1323 or 1590_._197_._peg_._1684 or 1590_._197_._peg_._2786 or 1590_._197_._peg_._3205)

31. phosphate-transporting ATPase, EC 3.6.3.27, 3.A.1.7.-, 7.3.2.1
   H2O [cytosol] + ATP [cytosol] + Phosphate [extracellular] <-> ADP [cytosol] + 2 Phosphate [cytosol] + H+ [cytosol]
   Genes: (1590_._197_._peg_._3161 or 1590_._197_._peg_._3172) and (1590_._197_._peg_._3175 or 1590_._197_._peg_._3176) and 1590_._197_._peg_._3173 and 1590_._197_._peg_._3174

32. nonpolar-amino-acid-transporting ATPase, EC 3.6.3.22
   H2O [cytosol] + ATP [cytosol] + L-Methionine [extracellular] -> ADP [cytosol] + Phosphate [cytosol] + L-Methionine [cytosol] + H+ [cytosol]
   Genes: (1590_._197_._peg_._2076 or 1590_._197_._peg_._91) and (1590_._197_._peg_._2077 or 1590_._197_._peg_._92)

33. cytochrome oxidase bo3 (ubiquinol-8: 2.5 protons)
   0.5 O2 [cytosol] + 2.5 H+ [cytosol] + Ubiquinol-8 [cytosol] -> H2O [cytosol] + 2.5 H+ [extracellular] + Ubiquinone-8 [cytosol]
   Genes: 1590_._197_._peg_._421 and 1590_._197_._peg_._422

34. Choline ABC transport
   H2O [cytosol] + ATP [cytosol] + Choline sulfate [extracellular] -> ADP [cytosol] + Phosphate [cytosol] + H+ [cytosol] + Choline sulfate [cytosol]
   Genes: 1590_._197_._peg_._2004

35. zinc transport via ABC system, EC 3.A.1.15.-, 7.2.2.s
   H2O [cytosol] + ATP [cytosol] + Zn2+ [extracellular] -> ADP [cytosol] + Phosphate [cytosol] + Zn2+ [cytosol] + H+ [cytosol]
   Genes: 1590_._197_._peg_._2398

36. choline transport via ABC system
   H2O [cytosol] + ATP [cytosol] + Choline [extracellular] -> ADP [cytosol] + Phosphate [cytosol] + H+ [cytosol] + Choline [cytosol]
   Genes: 1590_._197_._peg_._2004

37. oligopeptide-transporting ATPase, EC 3.6.3.23, 3.A.1.5.-
   H2O [cytosol] + ATP [cytosol] + ala-L-asp-L [extracellular] -> ADP [cytosol] + Phosphate [cytosol] + H+ [cytosol] + ala-L-asp-L [cytosol]
   Genes: 1590_._197_._peg_._1688 or 1590_._197_._peg_._1686 or 1590_._197_._peg_._1687 or (1590_._197_._peg_._1005 or 1590_._197_._peg_._1006 or 1590_._197_._peg_._1302 or 1590_._197_._peg_._1323 or 1590_._197_._peg_._1684 or 1590_._197_._peg_._2786 or 1590_._197_._peg_._3205)

38. Gly-Phe ABC transporters, EC 3.A.1.5.-
   H2O [cytosol] + ATP [cytosol] + Gly-Phe [extracellular] -> ADP [cytosol] + Phosphate [cytosol] + H+ [cytosol] + Gly-Phe [cytosol]
   Genes: 1590_._197_._peg_._1688 or 1590_._197_._peg_._1686 or 1590_._197_._peg_._1687 or (1590_._197_._peg_._1005 or 1590_._197_._peg_._1006 or 1590_._197_._peg_._1302 or 1590_._197_._peg_._1323 or 1590_._197_._peg_._1684 or 1590_._197_._peg_._2786 or 1590_._197_._peg_._3205)

39. D-serine transport via proton symport, EC 2.A.3.1.-
   H+ [extracellular] + D-Serine [extracellular] <-> H+ [cytosol] + D-Serine [cytosol]
   Genes: 1590_._197_._peg_._1150 or 1590_._197_._peg_._151 or 1590_._197_._peg_._905

40. SERt2, EC 2.A.42.-.-
   L-Serine [extracellular] + H+ [extracellular] <-> L-Serine [cytosol] + H+ [cytosol]
   Genes: (1590_._197_._peg_._1150 or 1590_._197_._peg_._151 or 1590_._197_._peg_._905) or 1590_._197_._peg_._2416

41. D-xylose transport in via proton symport
   H+ [extracellular] + Xylose [extracellular] <-> H+ [cytosol] + Xylose [cytosol]
   Genes: 1590_._197_._peg_._1128 or 1590_._197_._peg_._1541

42. ferrichrome transport via ABC system
   H2O [cytosol] + ATP [cytosol] + Ferrichrome [extracellular] -> ADP [cytosol] + Phosphate [cytosol] + H+ [cytosol] + Ferrichrome [cytosol]
   Genes: 1590_._197_._peg_._551

43. D-methionine transport via ABC system, EC 7.4.2.j
   H2O [cytosol] + ATP [cytosol] + D-Methionine [extracellular] -> ADP [cytosol] + Phosphate [cytosol] + H+ [cytosol] + D-Methionine [cytosol]
   Genes: (1590_._197_._peg_._2076 or 1590_._197_._peg_._91) and (1590_._197_._peg_._2077 or 1590_._197_._peg_._92)

44. Butyro-betaine ABC transport
   H2O [cytosol] + ATP [cytosol] + Butyro-betaine [extracellular] -> ADP [cytosol] + Phosphate [cytosol] + H+ [cytosol] + Butyro-betaine [cytosol]
   Genes: (1590_._197_._peg_._2320 or 1590_._197_._peg_._917) and (1590_._197_._peg_._2320 or 1590_._197_._peg_._918) and (1590_._197_._peg_._2321 or 1590_._197_._peg_._919)

45. Gly-Cys ABC transporters, EC 3.A.1.5.-
   H2O [cytosol] + ATP [cytosol] + Gly-Cys [extracellular] -> ADP [cytosol] + Phosphate [cytosol] + H+ [cytosol] + Gly-Cys [cytosol]
   Genes: 1590_._197_._peg_._1688 or 1590_._197_._peg_._1686 or 1590_._197_._peg_._1687 or (1590_._197_._peg_._1005 or 1590_._197_._peg_._1006 or 1590_._197_._peg_._1302 or 1590_._197_._peg_._1323 or 1590_._197_._peg_._1684 or 1590_._197_._peg_._2786 or 1590_._197_._peg_._3205)

46. Xanthine ion-coupled transport, EC 2.A.40.-.-
   H+ [extracellular] + XAN [extracellular] <-> H+ [cytosol] + XAN [cytosol]
   Genes: 1590_._197_._peg_._716

47. oligopeptide-transporting ATPase, EC 3.6.3.23, 3.A.1.5.-
   H2O [cytosol] + ATP [cytosol] + Gly-Gln [extracellular] -> ADP [cytosol] + Phosphate [cytosol] + H+ [cytosol] + Gly-Gln [cytosol]
   Genes: 1590_._197_._peg_._1688 or 1590_._197_._peg_._1686 or 1590_._197_._peg_._1687 or (1590_._197_._peg_._1005 or 1590_._197_._peg_._1006 or 1590_._197_._peg_._1302 or 1590_._197_._peg_._1323 or 1590_._197_._peg_._1684 or 1590_._197_._peg_._2786 or 1590_._197_._peg_._3205)

48. allantoin transport in via proton symport
   H+ [extracellular] + Allantoin [extracellular] <-> H+ [cytosol] + Allantoin [cytosol]
   Genes: 1590_._197_._peg_._1179

49. riboflavin transport in via proton symport
   H+ [extracellular] + Riboflavin [extracellular] <-> H+ [cytosol] + Riboflavin [cytosol]
   Genes: 1590_._197_._peg_._212

50. D-alanine transport via proton symport, EC 2.A.3.1.-
   H+ [extracellular] + D-Alanine [extracellular] <-> H+ [cytosol] + D-Alanine [cytosol]
   Genes: (1590_._197_._peg_._1150 or 1590_._197_._peg_._151 or 1590_._197_._peg_._905) or (1590_._197_._peg_._1150 or 1590_._197_._peg_._151 or 1590_._197_._peg_._905)

51. cytosine transport in via proton symport
   H+ [extracellular] + Cytosine [extracellular] <-> H+ [cytosol] + Cytosine [cytosol]
   Genes: 1590_._197_._peg_._1179

52. Na+/malate symporter
   L-Malate [extracellular] + Na+ [extracellular] <-> L-Malate [cytosol] + Na+ [cytosol]
   Genes: 1590_._197_._peg_._1355 or 1590_._197_._peg_._441

53. a-ketoglutarate/malate translocator, extracellular
   2-Oxoglutarate [cytosol] + L-Malate [extracellular] <-> 2-Oxoglutarate [extracellular] + L-Malate [cytosol]
   Genes: 1590_._197_._peg_._453

54. Transport of a-ketoglutarate, extracellular, EC 2.A.1.6.-
   2-Oxoglutarate [extracellular] + H+ [extracellular] <-> 2-Oxoglutarate [cytosol] + H+ [cytosol]
   Genes: 1590_._197_._peg_._1355 or 1590_._197_._peg_._441

55. Maltose permease MAL31, EC 2.A.56.-.-
   H+ [extracellular] + L-Malate [extracellular] <-> H+ [cytosol] + L-Malate [cytosol]
   Genes: 1590_._197_._peg_._1355 or 1590_._197_._peg_._441

56. Thiamine transporter
   H+ [extracellular] + Thiamin [extracellular] <-> H+ [cytosol] + Thiamin [cytosol]
   Genes: 1590_._197_._peg_._1179

57. L-lactate reversible transport via proton symport
   H+ [extracellular] + L-Lactate [extracellular] <-> H+ [cytosol] + L-Lactate [cytosol]
   Genes: 1590_._197_._peg_._154

58. L-lysine reversible transport via proton symport
   L-Lysine [extracellular] + H+ [extracellular] <-> L-Lysine [cytosol] + H+ [cytosol]
   Genes: 1590_._197_._peg_._2436

59. Glycine betaine transport via ABC system, EC 3.A.1.12.-
   H2O [cytosol] + ATP [cytosol] + BET [extracellular] -> ADP [cytosol] + Phosphate [cytosol] + H+ [cytosol] + BET [cytosol]
   Genes: ((1590_._197_._peg_._2320 or 1590_._197_._peg_._917) and (1590_._197_._peg_._2320 or 1590_._197_._peg_._918) and (1590_._197_._peg_._2321 or 1590_._197_._peg_._919)) or (1590_._197_._peg_._2321 or 1590_._197_._peg_._919)

60. Gly-Try ABC transporters, EC 3.A.1.5.-
   H2O [cytosol] + ATP [cytosol] + Gly-Tyr [extracellular] -> ADP [cytosol] + Phosphate [cytosol] + H+ [cytosol] + Gly-Tyr [cytosol]
   Genes: 1590_._197_._peg_._1688 or 1590_._197_._peg_._1686 or 1590_._197_._peg_._1687 or (1590_._197_._peg_._1005 or 1590_._197_._peg_._1006 or 1590_._197_._peg_._1302 or 1590_._197_._peg_._1323 or 1590_._197_._peg_._1684 or 1590_._197_._peg_._2786 or 1590_._197_._peg_._3205)

61. ATP phosphohydrolase (ferric-ion-transporting), EC 3.6.3.30, 7.2.2.e
   H2O [cytosol] + ATP [cytosol] + fe3 [extracellular] -> ADP [cytosol] + Phosphate [cytosol] + H+ [cytosol] + fe3 [cytosol]

62. Proton sodium antiport
   H+ [cytosol] + Na+ [extracellular] <-> H+ [extracellular] + Na+ [cytosol]
   Genes: (1590_._197_._peg_._1248 or 1590_._197_._peg_._1510 or 1590_._197_._peg_._2315 or 1590_._197_._peg_._2351) or (1590_._197_._peg_._2970 or 1590_._197_._peg_._3235 or 1590_._197_._peg_._689) or (1590_._197_._peg_._2970 or 1590_._197_._peg_._3235 or 1590_._197_._peg_._689)

63. manganese transport in via proton symport, EC 2.A.55.-.-
   Mn2+ [extracellular] + H+ [extracellular] -> Mn2+ [cytosol] + H+ [cytosol]
   Genes: 1590_._197_._peg_._1388 or 1590_._197_._peg_._1770 or 1590_._197_._peg_._2899 or 1590_._197_._peg_._946

64. cobalt transport in/out via permease (no H+)
   Co2+ [cytosol] <-> Co2+ [extracellular]
   Genes: 1590_._197_._peg_._2764 or 1590_._197_._peg_._650

65. arsenobetaine transport in via ABC system
   H2O [cytosol] + ATP [cytosol] + ARSENOBETAINE [extracellular] -> ADP [cytosol] + Phosphate [cytosol] + H+ [cytosol] + ARSENOBETAINE [cytosol]
   Genes: (1590_._197_._peg_._2320 or 1590_._197_._peg_._917) and (1590_._197_._peg_._2320 or 1590_._197_._peg_._918) and (1590_._197_._peg_._2321 or 1590_._197_._peg_._919)

66. L-methionine S-oxide transport via ABC system
   H2O [cytosol] + ATP [cytosol] + L-Methionine S-oxide [extracellular] -> ADP [cytosol] + Phosphate [cytosol] + H+ [cytosol] + L-Methionine S-oxide [cytosol]
   Genes: (1590_._197_._peg_._2076 or 1590_._197_._peg_._91) and (1590_._197_._peg_._2077 or 1590_._197_._peg_._92)

67. Mercury (Hg+2) ABC transporter
   H2O [cytosol] + ATP [cytosol] + Hg2+ [cytosol] -> ADP [cytosol] + Phosphate [cytosol] + H+ [cytosol] + Hg2+ [extracellular]
   Genes: 1590_._197_._peg_._1140 or 1590_._197_._peg_._1171 or 1590_._197_._peg_._599

68. oligopeptide-transporting ATPase, EC 3.6.3.23, 3.A.1.5.-
   H2O [cytosol] + ATP [cytosol] + Ala-Leu [extracellular] -> ADP [cytosol] + Phosphate [cytosol] + H+ [cytosol] + Ala-Leu [cytosol]
   Genes: 1590_._197_._peg_._1688 or 1590_._197_._peg_._1686 or 1590_._197_._peg_._1687 or (1590_._197_._peg_._1005 or 1590_._197_._peg_._1006 or 1590_._197_._peg_._1302 or 1590_._197_._peg_._1323 or 1590_._197_._peg_._1684 or 1590_._197_._peg_._2786 or 1590_._197_._peg_._3205)

69. oligopeptide-transporting ATPase, EC 3.6.3.23
   H2O [cytosol] + ATP [cytosol] + gly-asp-L [extracellular] -> ADP [cytosol] + Phosphate [cytosol] + H+ [cytosol] + gly-asp-L [cytosol]
   Genes: 1590_._197_._peg_._1688 or 1590_._197_._peg_._1686 or 1590_._197_._peg_._1687 or (1590_._197_._peg_._1005 or 1590_._197_._peg_._1006 or 1590_._197_._peg_._1302 or 1590_._197_._peg_._1323 or 1590_._197_._peg_._1684 or 1590_._197_._peg_._2786 or 1590_._197_._peg_._3205)

70. cytochrome oxidase bd (menaquinol-8: 2 protons)
   0.5 O2 [cytosol] + 2 H+ [cytosol] + Menaquinol 8 [cytosol] -> H2O [cytosol] + 2 H+ [extracellular] + Menaquinone 8 [cytosol]
   Genes: 1590_._197_._peg_._422 or 1590_._197_._peg_._421

71. monosaccharide-transporting ATPase, EC 3.6.3.17
   H2O [cytosol] + ATP [cytosol] + D-Ribose [extracellular] -> ADP [cytosol] + Phosphate [cytosol] + H+ [cytosol] + D-Ribose [cytosol]
   Genes: 1590_._197_._peg_._1276

72. Hypoxanthine ion-coupled transport
   H+ [extracellular] + HYXN [extracellular] <-> H+ [cytosol] + HYXN [cytosol]
   Genes: 1590_._197_._peg_._3017 or 1590_._197_._peg_._718

73. Crotono-betaine ABC transport
   H2O [cytosol] + ATP [cytosol] + crotonobetaine [extracellular] -> ADP [cytosol] + Phosphate [cytosol] + H+ [cytosol] + crotonobetaine [cytosol]
   Genes: (1590_._197_._peg_._2320 or 1590_._197_._peg_._917) and (1590_._197_._peg_._2320 or 1590_._197_._peg_._918) and (1590_._197_._peg_._2321 or 1590_._197_._peg_._919)

74. Dipeptide transport via ABC system (gly-pro-L), EC 3.A.1.5.-
   H2O [cytosol] + ATP [cytosol] + gly-pro-L [extracellular] -> ADP [cytosol] + Phosphate [cytosol] + H+ [cytosol] + gly-pro-L [cytosol]
   Genes: 1590_._197_._peg_._1688 or 1590_._197_._peg_._1686 or 1590_._197_._peg_._1687 or (1590_._197_._peg_._1005 or 1590_._197_._peg_._1006 or 1590_._197_._peg_._1302 or 1590_._197_._peg_._1323 or 1590_._197_._peg_._1684 or 1590_._197_._peg_._2786 or 1590_._197_._peg_._3205)

75. Gly-Leu ABC transporters, EC 3.A.1.5.-
   H2O [cytosol] + ATP [cytosol] + Gly-Leu [extracellular] -> ADP [cytosol] + Phosphate [cytosol] + H+ [cytosol] + Gly-Leu [cytosol]
   Genes: 1590_._197_._peg_._1688 or 1590_._197_._peg_._1686 or 1590_._197_._peg_._1687 or (1590_._197_._peg_._1005 or 1590_._197_._peg_._1006 or 1590_._197_._peg_._1302 or 1590_._197_._peg_._1323 or 1590_._197_._peg_._1684 or 1590_._197_._peg_._2786 or 1590_._197_._peg_._3205)

76. Biotin ABC transporter
   H2O [cytosol] + ATP [cytosol] + BIOT [extracellular] -> ADP [cytosol] + Phosphate [cytosol] + H+ [cytosol] + BIOT [cytosol]
   Genes: 1590_._197_._peg_._1546

77. ABC-type manganese permease complex, EC 3.6.3.35, 3.A.1.15.-, 7.2.2.c
   H2O [cytosol] + ATP [cytosol] + Mn2+ [extracellular] -> ADP [cytosol] + Phosphate [cytosol] + Mn2+ [cytosol] + H+ [cytosol]
   Genes: 1590_._197_._peg_._444 and 1590_._197_._peg_._445 and 1590_._197_._peg_._446

78. O2 transport via diffusion
   O2 [extracellular] <-> O2 [cytosol]

79. Dipeptide transport via ABC system (gly-glu)
   H2O [cytosol] + ATP [cytosol] + gly-glu-L [extracellular] -> ADP [cytosol] + Phosphate [cytosol] + H+ [cytosol] + gly-glu-L [cytosol]
   Genes: 1590_._197_._peg_._1688 or 1590_._197_._peg_._1686 or 1590_._197_._peg_._1687 or (1590_._197_._peg_._1005 or 1590_._197_._peg_._1006 or 1590_._197_._peg_._1302 or 1590_._197_._peg_._1323 or 1590_._197_._peg_._1684 or 1590_._197_._peg_._2786 or 1590_._197_._peg_._3205)

80. oligopeptide-transporting ATPase, EC 3.6.3.23, 3.A.1.5.-
   H2O [cytosol] + ATP [cytosol] + Ala-Gln [extracellular] -> ADP [cytosol] + Phosphate [cytosol] + H+ [cytosol] + Ala-Gln [cytosol]
   Genes: 1590_._197_._peg_._1688 or 1590_._197_._peg_._1686 or 1590_._197_._peg_._1687 or (1590_._197_._peg_._1005 or 1590_._197_._peg_._1006 or 1590_._197_._peg_._1302 or 1590_._197_._peg_._1323 or 1590_._197_._peg_._1684 or 1590_._197_._peg_._2786 or 1590_._197_._peg_._3205)

81. Uracil permease, EC 2.A.40.-.-
   H+ [extracellular] + Uracil [extracellular] <-> H+ [cytosol] + Uracil [cytosol]
   Genes: 1590_._197_._peg_._1179 or 1590_._197_._peg_._2059

82. ATP phosphohydrolase (polar-amino-acid-importing), EC 3.6.3.21, 7.4.2.1
   H2O [cytosol] + ATP [cytosol] + L-Glutamine [extracellular] -> ADP [cytosol] + Phosphate [cytosol] + L-Glutamine [cytosol] + H+ [cytosol]
   Genes: 1590_._197_._peg_._2992

83. Dipeptide transport via ABC system (met-ala), EC 3.A.1.5.-
   H2O [cytosol] + ATP [cytosol] + met-L-ala-L [extracellular] -> ADP [cytosol] + Phosphate [cytosol] + H+ [cytosol] + met-L-ala-L [cytosol]
   Genes: 1590_._197_._peg_._1688 or 1590_._197_._peg_._1686 or 1590_._197_._peg_._1687 or (1590_._197_._peg_._1005 or 1590_._197_._peg_._1006 or 1590_._197_._peg_._1302 or 1590_._197_._peg_._1323 or 1590_._197_._peg_._1684 or 1590_._197_._peg_._2786 or 1590_._197_._peg_._3205)

84. Dipeptide transport via ABC system (gly-asn), EC 3.A.1.5.-
   H2O [cytosol] + ATP [cytosol] + gly-asn-L [extracellular] -> ADP [cytosol] + Phosphate [cytosol] + H+ [cytosol] + gly-asn-L [cytosol]
   Genes: 1590_._197_._peg_._1688 or 1590_._197_._peg_._1686 or 1590_._197_._peg_._1687 or (1590_._197_._peg_._1005 or 1590_._197_._peg_._1006 or 1590_._197_._peg_._1302 or 1590_._197_._peg_._1323 or 1590_._197_._peg_._1684 or 1590_._197_._peg_._2786 or 1590_._197_._peg_._3205)

85. Potassium uptake, EC 1.A.1.-.-
   K+ [extracellular] <-> K+ [cytosol]
   Genes: 1590_._197_._peg_._886

86. oligopeptide-transporting ATPase, EC 3.6.3.23, 3.A.1.5.-
   H2O [cytosol] + ATP [cytosol] + Ala-His [extracellular] -> ADP [cytosol] + Phosphate [cytosol] + H+ [cytosol] + Ala-His [cytosol]
   Genes: 1590_._197_._peg_._1688 or 1590_._197_._peg_._1686 or 1590_._197_._peg_._1687 or (1590_._197_._peg_._1005 or 1590_._197_._peg_._1006 or 1590_._197_._peg_._1302 or 1590_._197_._peg_._1323 or 1590_._197_._peg_._1684 or 1590_._197_._peg_._2786 or 1590_._197_._peg_._3205)

87. thiamine transport via ABC system, EC 7.6.2.p
   H2O [cytosol] + ATP [cytosol] + Thiamin [extracellular] -> ADP [cytosol] + Phosphate [cytosol] + H+ [cytosol] + Thiamin [cytosol]
   Genes: 1590_._197_._peg_._989 and 1590_._197_._peg_._990

88. CO2 transporter via diffusion
   CO2 [extracellular] <-> CO2 [cytosol]

89. Heme transport via ABC system
   H2O [cytosol] + ATP [cytosol] + Heme [extracellular] -> ADP [cytosol] + Phosphate [cytosol] + Heme [cytosol] + H+ [cytosol]

90. calcium transport in/out via proton antiporter, EC 2.A.19.-.-
   Ca2+ [extracellular] + H+ [cytosol] -> Ca2+ [cytosol] + H+ [extracellular]

91. NMN permease
   Nicotinamide ribonucleotide [extracellular] -> Nicotinamide ribonucleotide [cytosol]

92. Pantothenate sodium symporter
   PAN [extracellular] + Na+ [extracellular] -> PAN [cytosol] + Na+ [cytosol]

93. sulfate transport in via proton symport, EC 2.A.53.-.-
   Sulfate [extracellular] + H+ [extracellular] -> Sulfate [cytosol] + H+ [cytosol]

94. nonpolar-amino-acid-transporting ATPase, EC 3.6.3.22
   H2O [cytosol] + ATP [cytosol] + L-Valine [extracellular] -> ADP [cytosol] + Phosphate [cytosol] + H+ [cytosol] + L-Valine [cytosol]

95. folate transport via proton simport
   H+ [extracellular] + Folate [extracellular] -> H+ [cytosol] + Folate [cytosol]

96. spermidine transport via ABC system, EC 3.6.3.31
   H2O [cytosol] + ATP [cytosol] + Spermidine [extracellular] -> ADP [cytosol] + Phosphate [cytosol] + H+ [cytosol] + Spermidine [cytosol]

97. ATP-dependent permease AUS1
   Lanosterol [extracellular] -> Lanosterol [cytosol]

98. chlorideion transport out via diffusion
   Cl- [extracellular] -> Cl- [cytosol]

99. Octadecanoate transport via proton symport
   H+ [extracellular] + ocdca [extracellular] -> H+ [cytosol] + ocdca [cytosol]

100. nonpolar-amino-acid-transporting ATPase, EC 3.6.3.22
   H2O [cytosol] + ATP [cytosol] + L-Isoleucine [extracellular] -> ADP [cytosol] + Phosphate [cytosol] + H+ [cytosol] + L-Isoleucine [cytosol]

101. Menaquinone transport
   Menaquinone 7 [extracellular] -> Menaquinone 7 [cytosol]

102. Copper transport via ABC system
   H2O [cytosol] + ATP [cytosol] + Cu2+ [extracellular] -> ADP [cytosol] + Phosphate [cytosol] + Cu2+ [cytosol] + H+ [cytosol]
   Genes: 1590_._197_._peg_._1140 or 1590_._197_._peg_._1171 or 1590_._197_._peg_._599

103. Copper-transporting ATPase, EC 3.6.3.-, 3.6.3.4, 3.A.3.-.-
   H2O [cytosol] + ATP [cytosol] + Cu2+ [cytosol] -> ADP [cytosol] + Phosphate [cytosol] + Cu2+ [extracellular] + H+ [cytosol]
   Genes: 1590_._197_._peg_._1140 or 1590_._197_._peg_._1171 or 1590_._197_._peg_._599

104. Mg2+-importing ATPase, EC 3.6.3.2, 7.2.2.m
   H2O [cytosol] + ATP [cytosol] + Mg [extracellular] -> ADP [cytosol] + Phosphate [cytosol] + H+ [cytosol] + Mg [cytosol]

105. magnesium transport in/out via permease (no H+), EC 1.A.35.-.-
   Mg [cytosol] <-> Mg [extracellular]
   Genes: 1590_._197_._peg_._2764 or 1590_._197_._peg_._650

Subsystem: Transport